Pathway: Carbon metabolism - Corynebacterium aurimucosum
KEGG pathway car01200
Organism: Corynebacterium aurimucosum (Prokaryotes > Bacteria > Actinomycetota > Corynebacterium)
Derived from the reference map by orthology, which does not show that the pathway is active here.
Class: Pathway map

Carbon metabolism is the most basic aspect of life. This map presents an overall view of central carbon metabolism, where the number of carbons is shown for each compound denoted by a circle, excluding a cofactor (CoA, CoM, THF, or THMPT) that is replaced by an asterisk. The map contains carbon utilization pathways of glycolysis (map00010), pentose phosphate pathway (map00030), and citrate cycle (map00020), and six known carbon fixation pathways (map00710 and map00720) as well as some pathways of methane metabolism (map00680). The six carbon fixation pathways are: (1) reductive pentose phosphate cycle (Calvin cycle) in plants and cyanobacteria that perform oxygenic photosynthesis, (2) reductive citrate cycle in photosynthetic green sulfur bacteria and some chemolithoautotrophs, (3) 3-hydroxypropionate bi-cycle in photosynthetic green nonsulfur bacteria, two variants of 4-hydroxybutyrate pathways in Crenarchaeota called (4) hydroxypropionate-hydroxybutyrate cycle and (5) dicarboxylate-hydroxybutyrate cycle, and (6) reductive acetyl-CoA pathway in methanogenic bacteria.

[Pentose phosphate pathway (Pentose phosphate cycle) (module M00004, complete in this genome)]
1) beta-D-Glucose 6-phosphate => D-Glucono-1,5-lactone 6-phosphate. beta-D-Glucose 6-phosphate + NADP+ <=> D-Glucono-1,5-lactone 6-phosphate + NADPH + H+ (R02736, EC 1.1.1.363, 1.1.1.49). Catalysed by glucose-6-phosphate 1-dehydrogenase: zwf (cauri_1206). Alternatively: beta-D-Glucose 6-phosphate + NAD+ <=> D-Glucono-1,5-lactone 6-phosphate + NADH + H+ (R10907, EC 1.1.1.363). Catalysed by glucose-6-phosphate 1-dehydrogenase: zwf.
2) D-Glucono-1,5-lactone 6-phosphate => 6-Phospho-D-gluconate. D-Glucono-1,5-lactone 6-phosphate + H2O <=> 6-Phospho-D-gluconate (R02035, EC 3.1.1.31). Catalysed by 6-phosphogluconolactonase: pgl (cauri_1204).
3) 6-Phospho-D-gluconate => D-Ribulose 5-phosphate. 6-Phospho-D-gluconate + NADP+ <=> D-Ribulose 5-phosphate + CO2 + NADPH + H+ (R01528, EC 1.1.1.44). Catalysed by 6-phosphogluconate dehydrogenase: gnd (cauri_1296). Alternatively: 6-Phospho-D-gluconate + NAD+ <=> D-Ribulose 5-phosphate + CO2 + NADH + H+ (R10221, EC 1.1.1.343). Catalysed by 6-phosphogluconate dehydrogenase: gnd.
4) D-Ribulose 5-phosphate <=> D-Xylulose 5-phosphate (R01529, EC 5.1.3.1). Catalysed by ribulose-phosphate 3-epimerase: rpe (cauri_1190).
5) From the product of step 3: D-Ribulose 5-phosphate <=> D-Ribose 5-phosphate. D-Ribose 5-phosphate <=> D-Ribulose 5-phosphate (R01056, EC 5.3.1.6). Catalysed by ribose 5-phosphate isomerase B: rpi (cauri_2030).
6) D-Ribose 5-phosphate + D-Xylulose 5-phosphate <=> Sedoheptulose 7-phosphate + D-Glyceraldehyde 3-phosphate. Sedoheptulose 7-phosphate + D-Glyceraldehyde 3-phosphate <=> D-Ribose 5-phosphate + D-Xylulose 5-phosphate (R01641, EC 2.2.1.1). Catalysed by transketolase: tkt (cauri_1208).
7) Sedoheptulose 7-phosphate + D-Glyceraldehyde 3-phosphate <=> D-Erythrose 4-phosphate + D-Fructose 6-phosphate (R08575, EC 2.2.1.2). Catalysed by transaldolase: tal (cauri_1207).
8) D-Erythrose 4-phosphate + D-Xylulose 5-phosphate <=> D-Fructose 6-phosphate + D-Glyceraldehyde 3-phosphate. D-Fructose 6-phosphate + D-Glyceraldehyde 3-phosphate <=> D-Erythrose 4-phosphate + D-Xylulose 5-phosphate (R01067, EC 2.2.1.1). Catalysed by transketolase: tkt.
9) D-Fructose 6-phosphate <=> alpha-D-Glucose 6-phosphate. alpha-D-Glucose 6-phosphate <=> D-Fructose 6-phosphate (R13199, EC 5.3.1.9). Catalysed by glucose-6-phosphate isomerase: pgi (cauri_0799).
10) alpha-D-Glucose 6-phosphate <=> beta-D-Glucose 6-phosphate (R02739, EC 5.3.1.9). Catalysed by glucose-6-phosphate isomerase: pgi.

[Glycolysis (Embden-Meyerhof pathway), glucose => pyruvate (module M00001, complete in this genome)]
1) alpha-D-Glucose => alpha-D-Glucose 6-phosphate. ATP + alpha-D-Glucose <=> ADP + alpha-D-Glucose 6-phosphate (R01786, EC 2.7.1.2). Catalysed by glucokinase: glk (cauri_1692). Alternatively: Polyphosphate + alpha-D-Glucose <=> Polyphosphate + alpha-D-Glucose 6-phosphate (R02189, EC 2.7.1.63). Catalysed by polyphosphate glucokinase: ppgK (cauri_1451).
2) alpha-D-Glucose 6-phosphate <=> D-Fructose 6-phosphate. Reaction R13199 (pgi), as in step 9 of module M00004.
3) D-Fructose 6-phosphate => D-Fructose 1,6-bisphosphate. ATP + D-Fructose 6-phosphate <=> ADP + D-Fructose 1,6-bisphosphate (R00756, EC 2.7.1.11). Catalysed by ATP-dependent phosphofructokinase / diphosphate-dependent phosphofructokinase: pfkA (cauri_1116).
4) D-Fructose 1,6-bisphosphate <=> Glycerone phosphate + D-Glyceraldehyde 3-phosphate (R01068, EC 4.1.2.13). Catalysed by fructose-bisphosphate aldolase, class II: fda (cauri_2304).
5) Glycerone phosphate <=> D-Glyceraldehyde 3-phosphate. D-Glyceraldehyde 3-phosphate <=> Glycerone phosphate (R01015, EC 5.3.1.1). Catalysed by triosephosphate isomerase (TIM): tpi (cauri_1202).
6) D-Glyceraldehyde 3-phosphate <=> 3-Phospho-D-glyceroyl phosphate. D-Glyceraldehyde 3-phosphate + Orthophosphate + NAD+ <=> 3-Phospho-D-glyceroyl phosphate + NADH + H+ (R01061, EC 1.2.1.12). Catalysed by glyceraldehyde 3-phosphate dehydrogenase (phosphorylating): gapB (cauri_0887), gapA (cauri_1200).
7) 3-Phospho-D-glyceroyl phosphate <=> 3-Phospho-D-glycerate. ATP + 3-Phospho-D-glycerate <=> ADP + 3-Phospho-D-glyceroyl phosphate (R01512, EC 2.7.2.3). Catalysed by phosphoglycerate kinase: pgk (cauri_1201).
8) 3-Phospho-D-glycerate <=> 2-Phospho-D-glycerate. 2-Phospho-D-glycerate <=> 3-Phospho-D-glycerate (R01518, EC 5.4.2.11). Catalysed by 2,3-bisphosphoglycerate-dependent phosphoglycerate mutase: gpmA (cauri_0285).
9) 2-Phospho-D-glycerate <=> Phosphoenolpyruvate. 2-Phospho-D-glycerate <=> Phosphoenolpyruvate + H2O (R00658, EC 4.2.1.11). Catalysed by enolase 1/2/3: eno (cauri_0914).
10) Phosphoenolpyruvate => Pyruvate. ATP + Pyruvate <=> ADP + Phosphoenolpyruvate (R00200, EC 2.7.1.40). Catalysed by pyruvate kinase: cauri_0508, pyk (cauri_1612).

[Citrate cycle (TCA cycle, Krebs cycle) (module M00009, complete in this genome)]
1) Acetyl-CoA + Oxaloacetate <=> Citrate. Citrate + CoA <=> Acetyl-CoA + H2O + Oxaloacetate (R00351, EC 2.3.3.1, 2.3.3.5). Catalysed by citrate synthase: gltA (cauri_0767); 2-methylcitrate synthase: prpC (cauri_0544).
2) Citrate => Isocitrate. Citrate <=> cis-Aconitate + H2O (R01325, EC 4.2.1.3). Catalysed by aconitate hydratase: acn (cauri_1236). Then: Isocitrate <=> cis-Aconitate + H2O (R01900, EC 4.2.1.3). Catalysed by aconitate hydratase: acn. Alternatively: Citrate <=> Isocitrate (R01324, EC 4.2.1.3). Catalysed by aconitate hydratase: acn.
3) Isocitrate => 2-Oxoglutarate. Isocitrate + NADP+ <=> Oxalosuccinate + NADPH + H+ (R01899, EC 1.1.1.42). Catalysed by isocitrate dehydrogenase: icd (cauri_0526). Then: Oxalosuccinate <=> 2-Oxoglutarate + CO2 (R00268, EC 1.1.1.42). Catalysed by isocitrate dehydrogenase: icd. Alternatively: Isocitrate + NADP+ <=> 2-Oxoglutarate + CO2 + NADPH + H+ (R00267, EC 1.1.1.42). Catalysed by isocitrate dehydrogenase: icd.
4) 2-Oxoglutarate + Enzyme N6-(lipoyl)lysine => [Dihydrolipoyllysine-residue succinyltransferase] S-succinyldihydrolipoyllysine. 2-Oxoglutarate + Thiamin diphosphate <=> 3-Carboxy-1-hydroxypropyl-ThPP + CO2 (R00621, EC 1.2.4.2). Catalysed by multifunctional 2-oxoglutarate metabolism enzyme: sucA (cauri_1009). Then: 3-Carboxy-1-hydroxypropyl-ThPP + Enzyme N6-(lipoyl)lysine <=> [Dihydrolipoyllysine-residue succinyltransferase] S-succinyldihydrolipoyllysine + Thiamin diphosphate (R03316, EC 1.2.4.2). Catalysed by multifunctional 2-oxoglutarate metabolism enzyme: sucA. Alternatively: 2-Oxoglutarate + Enzyme N6-(lipoyl)lysine <=> [Dihydrolipoyllysine-residue succinyltransferase] S-succinyldihydrolipoyllysine + CO2 (R01700, EC 1.2.4.2). Catalysed by multifunctional 2-oxoglutarate metabolism enzyme: sucA.
5) [Dihydrolipoyllysine-residue succinyltransferase] S-succinyldihydrolipoyllysine => Succinyl-CoA + Enzyme N6-(dihydrolipoyl)lysine. Succinyl-CoA + Enzyme N6-(dihydrolipoyl)lysine <=> CoA + [Dihydrolipoyllysine-residue succinyltransferase] S-succinyldihydrolipoyllysine (R02570, EC 2.3.1.61). Catalysed by multifunctional 2-oxoglutarate metabolism enzyme: sucA.
6) Enzyme N6-(dihydrolipoyl)lysine => Enzyme N6-(lipoyl)lysine. Enzyme N6-(dihydrolipoyl)lysine + NAD+ <=> Enzyme N6-(lipoyl)lysine + NADH + H+ (R07618, EC 1.8.1.4). Catalysed by dihydrolipoyl dehydrogenase: lpd (cauri_0254).
7) Succinyl-CoA <=> Succinate. ATP + Succinate + CoA <=> ADP + Orthophosphate + Succinyl-CoA (R00405, EC 6.2.1.5). Catalysed by succinyl-CoA synthetase alpha subunit: sucD (cauri_2062); succinyl-CoA synthetase beta subunit: sucC (cauri_2063). Alternatively: Succinyl-CoA + Acetate <=> Acetyl-CoA + Succinate (R10343, EC 2.8.3.18). Catalysed by succinyl-CoA:acetate CoA-transferase: cat1 (cauri_2148).
8) Succinate <=> Fumarate. Quinone + Succinate <=> Hydroquinone + Fumarate (R02164, EC 1.3.5.1). Catalysed by succinate dehydrogenase flavoprotein subunit: sdhA (cauri_0258); succinate dehydrogenase iron-sulfur subunit: sdhB (cauri_0259); succinate dehydrogenase cytochrome b subunit: sdhC (cauri_0257).
9) Fumarate <=> (S)-Malate. (S)-Malate <=> Fumarate + H2O (R01082, EC 4.2.1.2). Catalysed by fumarate hydratase, class II: fum (cauri_0937).
10) (S)-Malate => Oxaloacetate. (S)-Malate + NAD+ <=> Oxaloacetate + NADH + H+ (R00342, EC 1.1.1.37). Catalysed by malate dehydrogenase: mdh (cauri_1878). Alternatively: (S)-Malate + Quinone <=> Oxaloacetate + Hydroquinone (R00361, EC 1.1.5.4). Catalysed by malate dehydrogenase (quinone): mqo (cauri_1541).

[Methylcitrate cycle (module M00982, complete in this genome)]
1) Oxaloacetate + Propanoyl-CoA <=> 2-Methylcitrate. 2-Methylcitrate + CoA <=> Propanoyl-CoA + Oxaloacetate + H2O (R00931, EC 2.3.3.5). Catalysed by 2-methylcitrate synthase: prpC.
2) 2-Methylcitrate => 2-Methyl-trans-aconitate. Reaction R11263. No gene is listed for this step.
3) 2-Methyl-trans-aconitate => (Z)-But-2-ene-1,2,3-tricarboxylate. Reaction R11264. No gene is listed for this step.
Alternative to steps 2-3: 2-Methylcitrate => (Z)-But-2-ene-1,2,3-tricarboxylate. 2-Methylcitrate <=> (Z)-But-2-ene-1,2,3-tricarboxylate + H2O (R04424, EC 4.2.1.79). Catalysed by 2-methylcitrate dehydratase: prpD (cauri_0542).
4) (Z)-But-2-ene-1,2,3-tricarboxylate <=> (2S,3R)-3-Hydroxybutane-1,2,3-tricarboxylate. (2S,3R)-3-Hydroxybutane-1,2,3-tricarboxylate <=> (Z)-But-2-ene-1,2,3-tricarboxylate + H2O (R04425, EC 4.2.1.99). Catalysed by aconitate hydratase A / 2-methylisocitrate dehydratase: acn.
5) (2S,3R)-3-Hydroxybutane-1,2,3-tricarboxylate <=> Succinate. (2S,3R)-3-Hydroxybutane-1,2,3-tricarboxylate <=> Pyruvate + Succinate (R00409, EC 4.1.3.30). Catalysed by methylisocitrate lyase: prpB (cauri_0543).
6) Succinate <=> Fumarate. Reaction R02164 (sdhA, sdhB, sdhC), as in step 8 of module M00009.
7) Fumarate <=> (S)-Malate. Reaction R01082 (fum), as in step 9 of module M00009.
8) (S)-Malate => Oxaloacetate. Reaction R00342 (mdh), as in step 10 of module M00009. Alternatively: Reaction R00361 (mqo), as in step 10 of module M00009.

[Glycine cleavage system (module M00621, complete in this genome)]
1) Glycine + Lipoylprotein <=> [Protein]-S8-aminomethyldihydrolipoyllysine + CO2 (R03425, EC 1.4.4.2). Catalysed by glycine cleavage system P protein (glycine dehydrogenase): gcvP (cauri_1713).
2) [Protein]-S8-aminomethyldihydrolipoyllysine + Tetrahydrofolate <=> Dihydrolipoylprotein + 5,10-Methylenetetrahydrofolate + Ammonia (R04125, EC 2.1.2.10). Catalysed by glycine cleavage system T protein (aminomethyltransferase): gcvT (cauri_1714).
3) Dihydrolipoylprotein => Lipoylprotein. Dihydrolipoylprotein + NAD+ <=> Lipoylprotein + NADH + H+ (R03815, EC 1.8.1.4). Catalysed by dihydrolipoyl dehydrogenase: lpd.
4) From the substrate of step 2: Glycine + Tetrahydrofolate => Ammonia + 5,10-Methylenetetrahydrofolate. Glycine + Tetrahydrofolate + NAD+ <=> 5,10-Methylenetetrahydrofolate + Ammonia + CO2 + NADH + H+ (R01221, EC 1.4.1.27). Catalysed by glycine cleavage system P protein (glycine dehydrogenase): gcvP; dihydrolipoyl dehydrogenase: lpd; glycine cleavage system T protein (aminomethyltransferase): gcvT; glycine cleavage system H protein: gcvH (cauri_1715).

[Serine biosynthesis, glycerate-3P => serine (module M00020, complete in this genome)]
1) 3-Phospho-D-glycerate => 3-Phosphonooxypyruvate. 3-Phospho-D-glycerate + NAD+ <=> 3-Phosphonooxypyruvate + NADH + H+ (R01513, EC 1.1.1.95). Catalysed by D-3-phosphoglycerate dehydrogenase / 2-oxoglutarate reductase: serA (cauri_1135).
2) 3-Phosphonooxypyruvate => O-Phospho-L-serine. O-Phospho-L-serine + 2-Oxoglutarate <=> 3-Phosphonooxypyruvate + L-Glutamate (R04173, EC 2.6.1.52). Catalysed by phosphoserine aminotransferase: serC (cauri_0766).
3) O-Phospho-L-serine => L-Serine. O-Phospho-L-serine + H2O <=> L-Serine + Orthophosphate (R00582, EC 3.1.3.3). Catalysed by phosphoserine phosphatase: serB (cauri_2107).

[Cysteine biosynthesis, serine => cysteine (module M00021, complete in this genome)]
1) L-Serine => O-Acetyl-L-serine. L-Serine + Acetyl-CoA <=> O-Acetyl-L-serine + CoA (R00586, EC 2.3.1.30). Catalysed by serine O-acetyltransferase: cysE (cauri_2145).
2) O-Acetyl-L-serine + Hydrogen sulfide => L-Cysteine. O-Acetyl-L-serine + Hydrogen sulfide <=> L-Cysteine + Acetate (R00897, EC 2.5.1.47). Catalysed by cysteine synthase: cysK (cauri_2144).

[Phosphate acetyltransferase-acetate kinase pathway, acetyl-CoA => acetate (module M00579, complete in this genome)]
1) Acetyl-CoA <=> Acetyl phosphate. Acetyl-CoA + Orthophosphate <=> CoA + Acetyl phosphate (R00230, EC 2.3.1.8). Catalysed by phosphate acetyltransferase: pta (cauri_2288).
2) Acetyl phosphate <=> Acetate. ATP + Acetate <=> ADP + Acetyl phosphate (R00315, EC 2.7.2.1). Catalysed by acetate kinase: ack (cauri_2287).

[Reductive pentose phosphate cycle (Calvin cycle) (module M00165, partly present)]
1) CO2 + D-Ribulose 1,5-bisphosphate => 3-Phospho-D-glycerate. Reaction R00024. No gene is listed for this step.
2) 3-Phospho-D-glycerate <=> 3-Phospho-D-glyceroyl phosphate. Reaction R01512 (pgk), as in step 7 of module M00001.
3) 3-Phospho-D-glyceroyl phosphate <=> D-Glyceraldehyde 3-phosphate. Reaction R01061 (gapB, gapA), as in step 6 of module M00001.
4) D-Glyceraldehyde 3-phosphate <=> Glycerone phosphate. Reaction R01015 (tpi), as in step 5 of module M00001.
5) D-Glyceraldehyde 3-phosphate + Glycerone phosphate <=> D-Fructose 1,6-bisphosphate. Reaction R01068 (fda), as in step 4 of module M00001.
6) D-Fructose 1,6-bisphosphate => D-Fructose 6-phosphate. D-Fructose 1,6-bisphosphate + H2O <=> D-Fructose 6-phosphate + Orthophosphate (R00762, EC 3.1.3.11). Catalysed by fructose-1,6-bisphosphatase II: pfkB (cauri_0938).
7) D-Fructose 6-phosphate + D-Glyceraldehyde 3-phosphate <=> D-Erythrose 4-phosphate + D-Xylulose 5-phosphate. Reaction R01067 (tkt), as in step 8 of module M00004.
8) D-Erythrose 4-phosphate + Glycerone phosphate => Sedoheptulose 1,7-bisphosphate. Sedoheptulose 1,7-bisphosphate <=> Glycerone phosphate + D-Erythrose 4-phosphate (R01829, EC 4.1.2.13). Catalysed by fructose-bisphosphate aldolase, class II: fda.
9) From the product of step 7: D-Erythrose 4-phosphate + D-Fructose 6-phosphate <=> Sedoheptulose 7-phosphate + D-Glyceraldehyde 3-phosphate. Reaction R08575 (tal), as in step 7 of module M00004.
10) From the product of step 8: Sedoheptulose 1,7-bisphosphate => Sedoheptulose 7-phosphate. Reaction R01845. No gene is listed for this step.
11) Sedoheptulose 7-phosphate + D-Glyceraldehyde 3-phosphate <=> D-Ribose 5-phosphate + D-Xylulose 5-phosphate. Reaction R01641 (tkt), as in step 6 of module M00004.
12) D-Ribose 5-phosphate <=> D-Ribulose 5-phosphate. Reaction R01056 (rpi), as in step 5 of module M00004.
13) From the product of step 11: D-Xylulose 5-phosphate <=> D-Ribulose 5-phosphate. Reaction R01529 (rpe), as in step 4 of module M00004.
14) D-Ribulose 5-phosphate => D-Ribulose 1,5-bisphosphate. Reaction R01523. No gene is listed for this step.

[Further reactions]
Acetyl-CoA => Malonyl-CoA. ATP + Acetyl-CoA + HCO3- <=> ADP + Orthophosphate + Malonyl-CoA (R00742, EC 6.4.1.2). Catalysed by acetyl-CoA/propionyl-CoA/long-chain acyl-CoA carboxylase, biotin carboxylase, biotin carboxyl carrier protein: accBC1 (cauri_0555), accBC2 (cauri_0590).
Propanoyl-CoA => (S)-Methylmalonyl-CoA. ATP + Propanoyl-CoA + HCO3- <=> ADP + Orthophosphate + (S)-Methylmalonyl-CoA (R01859, EC 6.4.1.3). Catalysed by acetyl-CoA/propionyl-CoA/long-chain acyl-CoA carboxylase, biotin carboxylase, biotin carboxyl carrier protein: accBC1, accBC2; propionyl-CoA/long-chain acyl-CoA carboxylase carboxyl transferase subunit: dts1 (cauri_0562), dts2 (cauri_0563); acyl-CoA carboxylase epsilon subunit: cauri_0561.
(S)-3-Hydroxybutanoyl-CoA <=> Acetoacetyl-CoA. (S)-3-Hydroxybutanoyl-CoA + NAD+ <=> Acetoacetyl-CoA + NADH + H+ (R01975, EC 1.1.1.35). Catalysed by 3-hydroxyacyl-CoA dehydrogenase: fadB (cauri_0585).
Acetoacetyl-CoA <=> Acetyl-CoA. 2 Acetyl-CoA <=> CoA + Acetoacetyl-CoA (R00238, EC 2.3.1.9). Catalysed by acetyl-CoA C-acetyltransferase: bktB (cauri_0586), fadA1 (cauri_0868), fadA2 (cauri_2168).
Phosphoenolpyruvate => Oxaloacetate. Orthophosphate + Oxaloacetate <=> H2O + Phosphoenolpyruvate + CO2 (R00345, EC 4.1.1.31). Catalysed by phosphoenolpyruvate carboxylase: ppc (cauri_0522).
Pyruvate => Oxaloacetate. ATP + Pyruvate + HCO3- <=> ADP + Orthophosphate + Oxaloacetate (R00344, EC 6.4.1.1). Catalysed by pyruvate carboxylase: pyc (cauri_0550).
Hydrogen peroxide => Oxygen. 2 Hydrogen peroxide <=> Oxygen + 2 H2O (R00009, EC 1.11.1.6). Catalysed by catalase: katA (cauri_0194).
Glycine => L-Serine. 5,10-Methylenetetrahydrofolate + Glycine + H2O <=> Tetrahydrofolate + L-Serine (R00945, EC 2.1.2.1). Catalysed by glycine hydroxymethyltransferase: glyA (cauri_0929).
Acetate => Acetyl-CoA. ATP + Acetate + CoA <=> AMP + Diphosphate + Acetyl-CoA (R00235, EC 6.2.1.1). Catalysed by acetyl-CoA synthetase: cauri_0872.
Formate + Tetrahydrofolate => 10-Formyltetrahydrofolate. Tetrahydrofolate + Formate + ATP <=> ADP + Orthophosphate + 10-Formyltetrahydrofolate (R00943, EC 6.3.4.3). Catalysed by formate--tetrahydrofolate ligase: fhs (cauri_1257).
10-Formyltetrahydrofolate => 5,10-Methenyltetrahydrofolate. 5,10-Methenyltetrahydrofolate + H2O <=> 10-Formyltetrahydrofolate + H+ (R01655, EC 3.5.4.9). Catalysed by methylenetetrahydrofolate dehydrogenase (NADP+) / methenyltetrahydrofolate cyclohydrolase: folD (cauri_0510).
5,10-Methenyltetrahydrofolate => 5,10-Methylenetetrahydrofolate. 5,10-Methylenetetrahydrofolate + NADP+ <=> 5,10-Methenyltetrahydrofolate + NADPH (R01220, EC 1.5.1.5). Catalysed by methylenetetrahydrofolate dehydrogenase (NADP+) / methenyltetrahydrofolate cyclohydrolase: folD.
5,10-Methylenetetrahydrofolate => 5-Methyltetrahydrofolate. 5-Methyltetrahydrofolate + NAD+ <=> 5,10-Methylenetetrahydrofolate + NADH + H+ (R07168, EC 1.5.1.54). Catalysed by methylenetetrahydrofolate reductase (NADH): metF (cauri_0019).
Propanoyl-CoA => Propenoyl-CoA. Propanoyl-CoA + Oxygen <=> Propenoyl-CoA + Hydrogen peroxide (R12356, EC 1.3.3.6). Catalysed by acyl-CoA oxidase: acx (cauri_2169).
3-Oxopropanoate => Acetyl-CoA. 3-Oxopropanoate + CoA + NAD+ <=> Acetyl-CoA + CO2 + NADH + H+ (R00705, EC 1.2.1.18, 1.2.1.27). Catalysed by malonate-semialdehyde dehydrogenase (acetylating) / methylmalonate-semialdehyde dehydrogenase: mmsA (cauri_0878).
3-Oxopropanoate => Acetyl-CoA. 3-Oxopropanoate + CoA + NADP+ <=> Acetyl-CoA + CO2 + NADPH + H+ (R00706, EC 1.2.1.18). Catalysed by malonate-semialdehyde dehydrogenase (acetylating) / methylmalonate-semialdehyde dehydrogenase: mmsA.
D-Ribose 5-phosphate <=> 5-Phospho-alpha-D-ribose 1-diphosphate. ATP + D-Ribose 5-phosphate <=> AMP + 5-Phospho-alpha-D-ribose 1-diphosphate (R01049, EC 2.7.6.1). Catalysed by ribose-phosphate pyrophosphokinase: prsA (cauri_0893).
Pyruvate => Acetyl-CoA. Pyruvate + CoA + NAD+ <=> Acetyl-CoA + CO2 + NADH + H+ (R00209, EC 1.2.1.104). Catalysed by pyruvate dehydrogenase E1 component: aceE (cauri_1750); dihydrolipoyl dehydrogenase: lpd; pyruvate dehydrogenase E2 component (dihydrolipoyllysine-residue acetyltransferase): sucB (cauri_1711).
Butanoyl-CoA => Crotonoyl-CoA. Butanoyl-CoA + FAD <=> FADH2 + Crotonoyl-CoA (R01175, EC 1.3.3.6). Catalysed by acyl-CoA oxidase: acx.
2-Oxoglutarate => Succinyl-CoA. 2-Oxoglutarate + CoA + NAD+ <=> Succinyl-CoA + CO2 + NADH + H+ (R08549, EC 1.2.1.105). Catalysed by dihydrolipoyl dehydrogenase: lpd; multifunctional 2-oxoglutarate metabolism enzyme: sucA.
alpha-D-Glucose 6-phosphate <=> beta-D-Fructose 6-phosphate (R02740, EC 5.3.1.9). Catalysed by glucose-6-phosphate isomerase: pgi.
L-Serine => Ammonia + Pyruvate. L-Serine <=> Pyruvate + Ammonia (R00220, EC 4.3.1.17, 4.3.1.19). Catalysed by L-serine dehydratase: sdaA (cauri_1402); threonine dehydratase: ilvA (cauri_1638).
Formate => CO2. Formate + NAD+ <=> H+ + CO2 + NADH (R00519, EC 1.17.1.9). Catalysed by formate dehydrogenase major subunit: fdnG1 (cauri_0962), fdnG2 (cauri_0963); formate dehydrogenase iron-sulfur subunit: fdxH (cauri_0964).
D-Gluconic acid => 6-Phospho-D-gluconate. ATP + D-Gluconic acid <=> ADP + 6-Phospho-D-gluconate (R01737, EC 2.7.1.12). Catalysed by gluconokinase: gntK (cauri_0619).

[Modules complete in this genome]
Serine biosynthesis, glycerate-3P => serine (M00020)
Cysteine biosynthesis, serine => cysteine (M00021)
Citrate cycle, first carbon oxidation, oxaloacetate => 2-oxoglutarate (M00010)
Citrate cycle, second carbon oxidation, 2-oxoglutarate => oxaloacetate (M00011)
Glycolysis, core module involving three-carbon compounds (M00002)
Pentose phosphate pathway (Pentose phosphate cycle) (M00004)
PRPP biosynthesis, ribose-5P => PRPP (M00005)
Pentose phosphate pathway, oxidative phase, glucose-6P => ribulose-5P (M00006)
Glycolysis (Embden-Meyerhof pathway), glucose => pyruvate (M00001)
Pentose phosphate pathway, non-oxidative phase, fructose-6P => ribose-5P (M00007)
Citrate cycle (TCA cycle, Krebs cycle) (M00009)
Glycine cleavage system (M00621)
Phosphate acetyltransferase-acetate kinase pathway, acetyl-CoA => acetate (M00579)
CAM (Crassulacean acid metabolism), dark (M00168)
Pyruvate oxidation, pyruvate => acetyl-CoA (M00307)
Methylcitrate cycle (M00982)
